One subsystem of AGORA 1.03 Escherichia albertii TW07627, a genome-scale metabolic model of Escherichia albertii TW07627: 25 reactions and 19 genes.

1. Carbamoyl-Phosphate Synthase (Glutamine-Hydrolysing), EC 6.3.5.5
   2 ATP + L-glutamine + H2O + Bicarbonate -> 2 ADP + Carbamoyl phosphate + L-glutamate(1-) + 2 H+ + phosphate  (cytosol)
   Genes: 502347.3.peg.3682 or 502347.3.peg.3683

2. aspartate carbamoyltransferase, EC 2.1.3.2
   L-aspartate(1-) + Carbamoyl phosphate -> N-Carbamoyl-L-aspartate + H+ + phosphate  (cytosol)
   Genes: 502347.3.peg.3868

3. Dihydroorotase, EC 3.5.2.3
   (S)-dihydroorotate + H2O <-> N-Carbamoyl-L-aspartate + H+  (cytosol)
   Genes: 502347.3.peg.1980

4. CTP Synthase (Glutamine), EC 6.3.4.2
   ATP + L-glutamine + H2O + UTP -> ADP + CTP + L-glutamate(1-) + 2 H+ + phosphate  (cytosol)
   Genes: 502347.3.peg.1065

5. dihydoorotic acid dehydrogenase (quinone8)
   (S)-dihydroorotate + Ubiquinone-8 -> Orotate + Ubiquinol-8  (cytosol)
   Genes: g.1841.peg.2214

6. Orotidine-5-phosphate pyrophosphate phosphoribosyltransferase
   Orotate + 5-Phospho-alpha-D-ribose 1-diphosphate -> Orotidine 5-phosphate + Diphosphate  (cytosol)
   Genes: 502347.3.peg.4381

7. Orotidine-5-Phosphate Decarboxylase, EC 4.1.1.23
   H+ + Orotidine 5-phosphate -> CO2 + UMP  (cytosol)
   Genes: 502347.3.peg.2205

8. dihydroorotic acid (menaquinone-8)
   (S)-dihydroorotate + Menaquinone 8 -> Menaquinol 8 + Orotate  (cytosol)
   Genes: g.1841.peg.2214

9. Fumarate dependent DHORD, EC 1.3.98.1
   (S)-dihydroorotate + Fumarate -> Orotate + Succinate  (cytosol)
   Genes: 502347.3.peg.3287

10. thymidine kinase GTPThymidine
   GTP + Thymidine -> dTMP + GDP + H+  (cytosol)

11. Uridine Kinase (ATP:Uridine), EC 2.7.1.213, 2.7.1.48
   ATP + Uridine -> ADP + H+ + UMP  (cytosol)
   Genes: ((g.1841.peg.662)) or ((g.1841.peg.675))

12. cytidine kinase (dCTP:Cytidine)
   Cytidine + dCTP -> CMP + dCDP + H+  (cytosol)
   Genes: ((g.1841.peg.662)) or ((g.1841.peg.675))

13. cytidine kinase (dUTP:Cytidine)
   Cytidine + dUTP -> CMP + dUDP + H+  (cytosol)
   Genes: ((g.1841.peg.662)) or ((g.1841.peg.675))

14. cytidine kinase (dATP:Cytidine)
   Cytidine + dATP -> CMP + dADP + H+  (cytosol)
   Genes: ((g.1841.peg.662)) or ((g.1841.peg.675))

15. cytidine kinase (dGTP:Cytidine)
   Cytidine + dGTP -> CMP + dGDP + H+  (cytosol)
   Genes: ((g.1841.peg.662)) or ((g.1841.peg.675))

16. cytidine kinase (dTTP:Cytidine)
   Cytidine + dTTP -> CMP + dTDP + H+  (cytosol)
   Genes: ((g.1841.peg.662)) or ((g.1841.peg.675))

17. uridine kinase (GTP:Uridine), EC 2.7.1.48
   GTP + Uridine -> GDP + H+ + UMP  (cytosol)
   Genes: ((g.1841.peg.662)) or ((g.1841.peg.675))

18. Urik3, EC 2.7.1.48
   ITP(3-) + Uridine -> H+ + IDP(3-) + UMP  (cytosol)
   Genes: ((g.1841.peg.662)) or ((g.1841.peg.675))

19. uridine kinase (UTP:Uridine)
   Uridine + UTP -> H+ + UDP + UMP  (cytosol)
   Genes: ((g.1841.peg.662)) or ((g.1841.peg.675))

20. uridine kinase (dCTP:Uridine)
   dCTP + Uridine -> dCDP + H+ + UMP  (cytosol)
   Genes: ((g.1841.peg.662)) or ((g.1841.peg.675))

21. uridine kinase (dUTP:Uridine)
   dUTP + Uridine -> dUDP + H+ + UMP  (cytosol)
   Genes: ((g.1841.peg.662)) or ((g.1841.peg.675))

22. uridine kinase (dATP:Uridine)
   dATP + Uridine -> dADP + H+ + UMP  (cytosol)
   Genes: ((g.1841.peg.662)) or ((g.1841.peg.675))

23. uridine kinase (dGTP:Uridine)
   dGTP + Uridine -> dGDP + H+ + UMP  (cytosol)
   Genes: ((g.1841.peg.662)) or ((g.1841.peg.675))

24. uridine kinase (dTTP:Uridine)
   dTTP + Uridine -> dTDP + H+ + UMP  (cytosol)
   Genes: ((g.1841.peg.662)) or ((g.1841.peg.675))

25. yUMP synthetase
   alpha-D-Ribose 5-phosphate + uracil <-> H2O + Pseudouridine 5-phosphate  (cytosol)
   Genes: ((g.1841.peg.461) and (g.1841.peg.4213)) or ((g.1841.peg.2498) and (g.1841.peg.1940) and (g.1841.peg.990) and (g.1841.peg.1476) and (g.1841.peg.14) and (g.1841.peg.1151))

Subsystem: Pyrimidine synthesis